# Alanine, aspartate and glutamate metabolism - Aureimonas sp. AU20
KEGG pathway aua00250
Organism: Aureimonas sp. AU20 (Prokaryotes > Bacteria > Alphaproteobacteria > Aureimonas)
The steps and any description are KEGG's general ones. This genome's genes are matched to them by orthology.
Class: Metabolism > Amino acid metabolism

GABA (gamma-Aminobutyrate) shunt (module M00027, partly present)
1) L-Glutamate => 4-Aminobutanoate. Reaction R00261. No gene is listed for this step.
2) 4-Aminobutanoate <=> Succinate semialdehyde. 4-Aminobutanoate + Pyruvate <=> Succinate semialdehyde + L-Alanine (R10178, EC 2.6.1.96). Catalysed by 4-aminobutyrate---pyruvate transaminase: M673_19005, M673_21240, M673_22855.
3) Succinate semialdehyde => Succinate. Succinate semialdehyde + NAD+ + H2O <=> Succinate + NADH + H+ (R00713, EC 1.2.1.16). Catalysed by succinate-semialdehyde dehydrogenase / glutarate-semialdehyde dehydrogenase: gabD (M673_08020), M673_21230. Alternatively: Succinate semialdehyde + NADP+ + H2O <=> Succinate + NADPH + H+ (R00714, EC 1.2.1.16, 1.2.1.79). Catalysed by succinate-semialdehyde dehydrogenase / glutarate-semialdehyde dehydrogenase: gabD, M673_21230.

Further reactions
* L-Glutamate <=> Ammonia + 2-Oxoglutarate. L-Glutamate + NAD+ + H2O <=> 2-Oxoglutarate + Ammonia + NADH + H+ (R00243, EC 1.4.1.2). Catalysed by glutamate dehydrogenase: M673_02395.
* L-Glutamate <=> Ammonia + 2-Oxoglutarate. L-Glutamate + NADP+ + H2O <=> 2-Oxoglutarate + Ammonia + NADPH + H+ (R00248, EC 1.4.1.13). Catalysed by glutamate synthase (NADPH) large chain: M673_07725; glutamate synthase (NADPH) small chain: gltD (M673_07735).
* L-Glutamine + 2-Oxoglutarate => L-Glutamate. 2 L-Glutamate + NADP+ <=> L-Glutamine + 2-Oxoglutarate + NADPH + H+ (R00114, EC 1.4.1.13). Catalysed by glutamate synthase (NADPH) large chain: M673_07725; glutamate synthase (NADPH) small chain: gltD.
* L-Glutamate => L-Glutamine. ATP + L-Glutamate + Ammonia <=> ADP + Orthophosphate + L-Glutamine (R00253, EC 6.3.1.2). Catalysed by glutamine synthetase: M673_06310, glnA (M673_11445).
* L-Glutamine => Ammonia + L-Glutamate. L-Glutamine + H2O <=> L-Glutamate + Ammonia (R00256, EC 3.5.1.2, 6.3.5.5). Catalysed by glutaminase: M673_07090; carbamoyl-phosphate synthase large subunit: M673_08690; carbamoyl-phosphate synthase small subunit: M673_08710; phosphoribosylformylglycinamidine synthase subunit PurQ / glutaminase: M673_10495.
* L-Glutamine => Carbamoyl phosphate. 2 ATP + L-Glutamine + HCO3- + H2O <=> 2 ADP + Orthophosphate + L-Glutamate + Carbamoyl phosphate (R00575, EC 6.3.5.5). Catalysed by carbamoyl-phosphate synthase large subunit: M673_08690; carbamoyl-phosphate synthase small subunit: M673_08710.
* L-Glutamine => D-Glucosamine 6-phosphate. L-Glutamine + D-Fructose 6-phosphate <=> L-Glutamate + D-Glucosamine 6-phosphate (R00768, EC 2.6.1.16). Catalysed by glutamine---fructose-6-phosphate transaminase (isomerizing): M673_10940, M673_16345.
* L-Glutamine => 5-Phosphoribosylamine. 5-Phosphoribosylamine + Diphosphate + L-Glutamate <=> L-Glutamine + 5-Phospho-alpha-D-ribose 1-diphosphate + H2O (R01072, EC 2.4.2.14). Catalysed by amidophosphoribosyltransferase: M673_13120.
* (S)-1-Pyrroline-5-carboxylate <=> L-Glutamate. (S)-1-Pyrroline-5-carboxylate + NAD+ + 2 H2O <=> L-Glutamate + NADH + H+ (R00707, EC 1.2.1.88). Catalysed by RHH-type transcriptional regulator, proline utilization regulon repressor / proline dehydrogenase / delta 1-pyrroline-5-carboxylate dehydrogenase: M673_08285.
* (S)-1-Pyrroline-5-carboxylate <=> L-Glutamate. (S)-1-Pyrroline-5-carboxylate + NADP+ + 2 H2O <=> L-Glutamate + NADPH + H+ (R00708, EC 1.2.1.88). Catalysed by RHH-type transcriptional regulator, proline utilization regulon repressor / proline dehydrogenase / delta 1-pyrroline-5-carboxylate dehydrogenase: M673_08285.
* L-Aspartate <=> Oxaloacetate. L-Aspartate + 2-Oxoglutarate <=> Oxaloacetate + L-Glutamate (R00355, EC 2.6.1.1). Catalysed by aspartate aminotransferase: M673_08645, M673_20455.
* L-Asparagine => L-Aspartate. L-Asparagine + H2O <=> L-Aspartate + Ammonia (R00485, EC 3.5.1.1). Catalysed by L-asparaginase: M673_06770.
* L-Aspartate <=> D-Aspartate (R00491, EC 5.1.1.13). Catalysed by aspartate racemase: M673_00805, M673_02050.
* L-Aspartate <=> L-Asparagine. ATP + L-Aspartate + L-Glutamine + H2O <=> AMP + Diphosphate + L-Asparagine + L-Glutamate (R00578, EC 6.3.5.4). Catalysed by asparagine synthase (glutamine-hydrolysing): M673_15835.
* L-Aspartate => N6-(1,2-Dicarboxyethyl)-AMP. GTP + IMP + L-Aspartate <=> GDP + Orthophosphate + N6-(1,2-Dicarboxyethyl)-AMP (R01135, EC 6.3.4.4). Catalysed by adenylosuccinate synthase: M673_14955.
* N6-(1,2-Dicarboxyethyl)-AMP => Fumarate. N6-(1,2-Dicarboxyethyl)-AMP <=> Fumarate + AMP (R01083, EC 4.3.2.2). Catalysed by adenylosuccinate lyase: M673_10530.
* L-Aspartate => N-Carbamoyl-L-aspartate. Carbamoyl phosphate + L-Aspartate <=> Orthophosphate + N-Carbamoyl-L-aspartate (R01397, EC 2.1.3.2). Catalysed by aspartate carbamoyltransferase catalytic subunit: pyrB (M673_11640).
* L-Aspartate => N-(L-Arginino)succinate. ATP + L-Citrulline + L-Aspartate <=> AMP + Diphosphate + N-(L-Arginino)succinate (R01954, EC 6.3.4.5). Catalysed by argininosuccinate synthase: M673_02960.
* N-(L-Arginino)succinate => Fumarate. N-(L-Arginino)succinate <=> Fumarate + L-Arginine (R01086, EC 4.3.2.1). Catalysed by argininosuccinate lyase: M673_16780.
